Skeletal Muscle ['T1(81375)'] (ACabbia/tissueModels-distance): Glyoxylate and dicarboxylate metabolism
Organism: an organism or community that the file does not name
4 reactions and 9 genes.
The model file names no subsystems; reactions are grouped by the subsystem or pathway that their identifiers have in BiGG, VMH, KEGG or MetaCyc, so a group may be only a fragment of its pathway.

reaction | equation | compartment | EC | gene rule | PMID
GLYCTO1p: Glycolate oxidase, peroxisome | glycolate + dioxygen -> glyoxylate + hydrogen peroxide | peroxisome | 1.1.3.15 | HGNC:4809 or HGNC:4810 | -
HPYRDC: hydroxypyruvate decarboxylase | proton + 3-hydroxypyruvate -> carbon dioxide + glycolaldehyde | cytoplasm | 4.1.1.40 | - | -
GLXO1: glyoxylate oxidase | glyoxylate + water + NAD(1-) -> 2 proton + NADH(2-) + oxalate(2-) | cytoplasm | - | HGNC:19708 or HGNC:21481 or HGNC:28335 or HGNC:30866 or (HGNC:6535 and HGNC:6541) or HGNC:6535 or HGNC:6541 or HGNC:6544 | -
HPYRR2x: hydroxypyruvate reductase (NADH) | proton + 3-hydroxypyruvate + NADH(2-) -> glycerate + NAD(1-) | cytoplasm | - | HGNC:19708 or HGNC:21481 or HGNC:28335 or (HGNC:6535 and HGNC:6541) or HGNC:6535 or HGNC:6541 or HGNC:6544 | -

Genes: HGNC:19708, HGNC:21481, HGNC:28335, HGNC:30866, HGNC:6535, HGNC:6541, HGNC:6544, HGNC:4809, HGNC:4810